One subsystem of 2702.108 (emmamglass/bacterialvaginosis_interactions), a genome-scale metabolic model of Gardnerella vaginalis: 8 reactions and 11 genes.
The model file names no subsystems; reactions are grouped by the subsystem or pathway that their identifiers have in BiGG, VMH, KEGG or MetaCyc, so a group may be only a fragment of its pathway.
Identifiers like gva:HMPREF0424_1220 are KEGG genes, often of other species, which seem to stand in for this genome's matching genes.

1. Phenylalanine Transaminase, EC 2.6.1.1, 2.6.1.5, 2.6.1.57
   Phenylpyruvate + L-Glutamate <-> L-Phenylalanine + 2-Oxoglutarate  (cytosol)
   Genes: gva:HMPREF0424_1220 or gva:HMPREF0424_0235

2. N-Benzoylglycine amidohydrolase, EC 3.5.1.32
   Hippurate + H2O <-> Glycine + Benzoate  (cytosol)
   Genes: paf:PAM18_2040

3. trans-Cinnamate,NADH:oxygen oxidoreductase (2,3-hydroxylating), EC 1.14.12.19
   O2 + (E)-Cinnamate + NADH + H+ -> cis-3-(3-Carboxyethenyl)-3,5-cyclohexadiene-1,2-diol + NAD  (cytosol)
   Genes: siy:YG5714_0853

4. 3-phenylpropanoate,NADH:oxygen oxidoreductase (2,3-hydroxylating), EC 1.14.12.19
   Phenylpropanoate + NADH + O2 + H+ -> cis-3-(3-carboxyethyl)-3,5-cyclohexadiene-1,2-diol + NAD  (cytosol)
   Genes: siy:YG5714_0853

5. Phenylpyruvate keto-enol-isomerase, EC 5.3.2.1
   Phenylpyruvate <-> enol-Phenylpyruvate  (cytosol)
   Genes: sye:Syncc9902_1470

6. 2-phenylacetamide amidohydrolase, EC 3.5.1.4
   2-Phenylacetamide + H2O + H+ <-> NH3 + PACT  (cytosol)
   Genes: vei:Veis_0353 or lagg:B0E33_10030

7. Phenylacetate-Coa Ligase, EC 6.2.1.30
   CoA + PACT + ATP -> AMP + Phenylacetyl-CoA + PPi + 2 H+  (cytosol)
   Genes: dwd:DSCW_47150 or dov:DSCO28_35770 or dba:Dbac_1405

8. Acetaldehyde Dehydrogenase (Acetylating), EC 1.2.1.10
   Acetaldehyde + NAD + CoA <-> NADH + Acetyl-CoA + H+  (cytosol)
   Genes: gva:HMPREF0424_0254

Genes: dwd:DSCW_47150, dov:DSCO28_35770, dba:Dbac_1405, gva:HMPREF0424_1220, gva:HMPREF0424_0235, paf:PAM18_2040, siy:YG5714_0853, sye:Syncc9902_1470, vei:Veis_0353, lagg:B0E33_10030, gva:HMPREF0424_0254

Subsystem: Phenylalanine metabolism